One subsystem of Path2Models BMID000000142211, a genome-scale metabolic model of Synechocystis sp. PCC 6803: 1 reaction and 1 gene.
The model assigns no subsystems; reactions are grouped by the KEGG pathway of their KEGG reaction, so a group may be only a fragment of its pathway. Arrows are two-way because the pipeline did not curate directions.

1. R04147, EC 5.1.1.17
   isopenicillin N(1-) <=> penicillin N(1-)  (intracellular)
   Genes: MetaCyc_GJOT_1163_MONOMER
   KEGG R04147

Subsystem: Penicillin and cephalosporin biosynthesis